vanillin biosynthesis I in an organism or community that the file does not name
Subsystem of metaCyc (sthiele/pyasp), a genome-scale metabolic model of an organism or community that the file does not name. It holds 3 reactions.
The model file names no subsystems; reactions are grouped by the subsystem or pathway that their identifiers have in BiGG, VMH, KEGG or MetaCyc, so a group may be only a fragment of its pathway.

- 4-coumarate: C9H7O3 + H2O: H2O ⇌ 4-hydroxybenzaldehyde: C7H6O2 + acetate: C2H3O2 in the CCO-CYTOSOL. RXN-8871, no gene assigned.
- 4-hydroxybenzaldehyde: C7H6O2 + H2O: H2O ⇌ protocatechualdehyde: C7H6O3 + H2: H2 in the CCO-CYTOSOL. RXN-8872, no gene assigned.
- protocatechualdehyde: C7H6O3 + S-adenosyl-L-methionine: C15H23N6O5S ⇌ H+: H + vanillin: C8H8O3 + S-adenosyl-L-homocysteine: C14H20N6O5S in the CCO-CYTOSOL. RXN-8873, no gene assigned.